Methylglyoxal Metabolism in an organism or community that the file does not name
Subsystem of iEco1345_Sakai (brunopalau/BIO334), a genome-scale metabolic model of an organism or community that the file does not name. It holds 8 reactions and 10 genes.

- H2O + Aminoacetone + O2 → Ammonium + Methylglyoxal + Hydrogen peroxide in the cytosol. Aminoacetone:oxygen oxidoreductase(deaminating)(flavin-containing), encoded by NONE.
- Methylglyoxal + Nicotinamide adenine dinucleotide phosphate - reduced + H+ → Nicotinamide adenine dinucleotide phosphate + Acetol in the cytosol. aldose reductase (methylglyoxal), encoded by ECs3896 or ECs0203 or ECs2490 or ECs3885.
- Methylglyoxal + H2O → D-Lactate + H+ in the cytosol. glyoxalase III, encoded by NONE.
- Methylglyoxal + H+ + Nicotinamide adenine dinucleotide - reduced → D-Lactaldehyde + Nicotinamide adenine dinucleotide in the cytosol. D-Lactaldehyde:NAD+ 1-oxidoreductase (EC 1.1.1.21), encoded by ECs4874.
- Nicotinamide adenine dinucleotide - reduced + H+ + D-Lactaldehyde ⇌ (R)-Propane-1,2-diol + Nicotinamide adenine dinucleotide in the cytosol. lacaldehyde reductase (R-propane-1,2-diol forming) (EC 1.1.1.77), encoded by NONE.
- Methylglyoxal + Reduced glutathione → (R)-S-Lactoylglutathione in the cytosol. lactoylglutathione lyase (EC 4.4.1.5), encoded by ECs2360 or ECs0189.
- H2O + (R)-S-Lactoylglutathione → D-Lactate + H+ + Reduced glutathione in the cytosol. hydroxyacylglutathione hydrolase (EC 3.1.2.6), encoded by ECs3692.
- Dihydroxyacetone phosphate → Phosphate + Methylglyoxal in the cytosol. methylglyoxal synthase (EC 4.2.3.3), encoded by ECs4686.